Cardiolipin Biosynthesis CL(i-14:0/18:0/a-21:0/a-21:0) (SMP0320629)

Organism: Mus musculus
Category: Metabolite Pathway / Metabolic

Description:
Cardiolipin (CL) is an important component of the inner mitochondrial membrane where it constitutes about 20% of the total lipid composition. It is essential for the optimal function of numerous enzymes that are involved in mitochondrial energy metabolism (Wikipedia). Cardiolipin biosynthesis occurs mainly in the mitochondria, but there also exists an alternative synthesis route for CDP-diacylglycerol that takes place in the endoplasmic reticulum. This second route may supplement this pathway. All membrane-localized enzymes are coloured dark green in the image. First, dihydroxyacetone phosphate (or glycerone phosphate) from glycolysis is used by the cytosolic enzyme glycerol-3-phosphate dehydrogenase [NAD(+)] to synthesize sn-glycerol 3-phosphate. Second, the mitochondrial outer membrane enzyme glycerol-3-phosphate acyltransferase esterifies an acyl-group to the sn-1 position of sn-glycerol 3-phosphate to form 1-acyl-sn-glycerol 3-phosphate (lysophosphatidic acid or LPA). Third, the enzyme 1-acyl-sn-glycerol-3-phosphate acyltransferase converts LPA into phosphatidic acid (PA or 1,2-diacyl-sn-glycerol 3-phosphate) by esterifying an acyl-group to the sn-2 position of the glycerol backbone. PA is then transferred to the inner mitochondrial membrane to continue cardiolipin synthesis. Fourth, magnesium-dependent phosphatidate cytidylyltransferase catalyzes the conversion of PA into CDP-diacylglycerol. Fifth, CDP-diacylglycerol--glycerol-3-phosphate 3-phosphatidyltransferase synthesizes phosphatidylglycerophosphate (PGP). Sixth, phosphatidylglycerophosphatase and protein-tyrosine phosphatase dephosphorylates PGP to form phosphatidylglycerol (PG). Last, cardiolipin synthase catalyzes the synthesis of cardiolipin by transferring a phosphatidyl group from a second CDP-diacylglycerol to PG. It requires a divalent metal cation cofactor.

References:
PMID 3027100, PMID 3755721, PMID 3015943, PMID 1721057, PMID 16682971, PMID 16141072